One subsystem of SRR9220470.asm1 (Gibbons-Lab/2021_microbiome_course_data), a genome-scale metabolic model of an organism or community that the file does not name: 3 reactions and 2 genes.
The model file names no subsystems; reactions are grouped by the subsystem or pathway that their identifiers have in BiGG, VMH, KEGG or MetaCyc, so a group may be only a fragment of its pathway.

1. Myo Inositol 1 phosphate synthase, EC 5.5.1.4
   D-Glucose 6-phosphate => 1D-myo-Inositol 1-phosphate  (cytosol)
   Genes: k141_15_189

2. 1D-myo-inositol-3-phosphate lyase (isomerizing), EC 5.5.1.4
   D-Glucose 6-phosphate <=> 1D-myo-Inositol 3-phosphate  (cytosol)
   Genes: k141_15_189

3. 1D-myo-Inositol 3-phosphate phosphohydrolase, EC 3.1.3.25
   H2O + 1D-myo-Inositol 3-phosphate => Myo-Inositol + Phosphate  (cytosol)
   Genes: k141_2_93

Subsystem: Inositol phosphate metabolism